A KEGG organism pathway
Organism: Macrococcus equipercicus (Prokaryotes > Bacteria > Bacilli > Macrococcus)
The steps and any description are KEGG's general ones. This genome's genes are matched to them by orthology.
Only part of this genome's gene assignments is listed here. (part 1 of 2)

Reaction sequence 1
(1) GTP <=> 2,5-Diamino-6-(5-phospho-D-ribosylamino)pyrimidin-4(3H)-one. GTP + 4 H2O <=> Formate + 2,5-Diamino-6-(5-phospho-D-ribosylamino)pyrimidin-4(3H)-one + 2 Orthophosphate (R00425, EC 3.5.4.25). Catalysed by 3,4-dihydroxy 2-butanone 4-phosphate synthase / GTP cyclohydrolase II: ribA (KFV11_08150).
(2) 2,5-Diamino-6-(5-phospho-D-ribosylamino)pyrimidin-4(3H)-one <=> 5-Amino-6-(5'-phosphoribosylamino)uracil. 2,5-Diamino-6-(5-phospho-D-ribosylamino)pyrimidin-4(3H)-one + H2O <=> 5-Amino-6-(5'-phosphoribosylamino)uracil + Ammonia (R03459, EC 3.5.4.26). Catalysed by diaminohydroxyphosphoribosylaminopyrimidine deaminase / 5-amino-6-(5-phosphoribosylamino)uracil reductase: ribD (KFV11_08160).
(3) 5-Amino-6-(5'-phosphoribosylamino)uracil <=> 5-Amino-6-(5'-phospho-D-ribitylamino)uracil. 5-Amino-6-(5'-phospho-D-ribitylamino)uracil + NADP+ <=> 5-Amino-6-(5'-phosphoribosylamino)uracil + NADPH + H+ (R03458, EC 1.1.1.193). Catalysed by diaminohydroxyphosphoribosylaminopyrimidine deaminase / 5-amino-6-(5-phosphoribosylamino)uracil reductase: ribD.
(4) 5-Amino-6-(5'-phospho-D-ribitylamino)uracil <=> 5-Amino-6-(1-D-ribitylamino)uracil. 5-Amino-6-(5'-phospho-D-ribitylamino)uracil + H2O <=> 5-Amino-6-(1-D-ribitylamino)uracil + Orthophosphate (R07280, EC 3.1.3.104). Catalysed by 5-amino-6-(5-phospho-D-ribitylamino)uracil phosphatase: KFV11_03505.
(5) New starting compound: D-Ribulose 5-phosphate <=> L-3,4-Dihydroxybutan-2-one 4-phosphate. D-Ribulose 5-phosphate <=> L-3,4-Dihydroxybutan-2-one 4-phosphate + Formate (R07281, EC 4.1.99.12). Catalysed by 3,4-dihydroxy 2-butanone 4-phosphate synthase / GTP cyclohydrolase II: ribA.
(6) 5-Amino-6-(1-D-ribitylamino)uracil + L-3,4-Dihydroxybutan-2-one 4-phosphate <=> 6,7-Dimethyl-8-(D-ribityl)lumazine. 5-Amino-6-(1-D-ribitylamino)uracil + L-3,4-Dihydroxybutan-2-one 4-phosphate <=> 6,7-Dimethyl-8-(D-ribityl)lumazine + 2 H2O + Orthophosphate (R04457, EC 2.5.1.78). Catalysed by 6,7-dimethyl-8-ribityllumazine synthase: KFV11_08145.
(7) 6,7-Dimethyl-8-(D-ribityl)lumazine <=> Riboflavin. 2 6,7-Dimethyl-8-(D-ribityl)lumazine <=> Riboflavin + 5-Amino-6-(1-D-ribitylamino)uracil (R00066, EC 2.5.1.9). Catalysed by riboflavin synthase: KFV11_08155.
(8) Riboflavin <=> FMN. ATP + Riboflavin <=> ADP + FMN (R00549, EC 2.7.1.26). Catalysed by riboflavin kinase / FMN adenylyltransferase: ribF (KFV11_04875).
(9) FMN <=> FAD. ATP + FMN <=> Diphosphate + FAD (R00161, EC 2.7.7.2). Catalysed by riboflavin kinase / FMN adenylyltransferase: ribF.

Reaction sequence 2
(1) D-Glyceraldehyde 3-phosphate + Pyruvate <=> 1-Deoxy-D-xylulose 5-phosphate. Pyruvate + D-Glyceraldehyde 3-phosphate <=> 1-Deoxy-D-xylulose 5-phosphate + CO2 (R05636, EC 2.2.1.7). Catalysed by 1-deoxy-D-xylulose-5-phosphate synthase: dxs (KFV11_06460).
(2) 1-Deoxy-D-xylulose 5-phosphate <=> 2-C-Methyl-D-erythritol 4-phosphate. 2-C-Methyl-D-erythritol 4-phosphate + NADP+ <=> 1-Deoxy-D-xylulose 5-phosphate + NADPH + H+ (R05688, EC 1.1.1.267). Catalysed by 1-deoxy-D-xylulose-5-phosphate reductoisomerase: dxr (KFV11_04795).
(3) 2-C-Methyl-D-erythritol 4-phosphate <=> 4-(Cytidine 5'-diphospho)-2-C-methyl-D-erythritol. 2-C-Methyl-D-erythritol 4-phosphate + CTP <=> 4-(Cytidine 5'-diphospho)-2-C-methyl-D-erythritol + Diphosphate (R05633, EC 2.7.7.60). Catalysed by 2-C-methyl-D-erythritol 4-phosphate cytidylyltransferase: ispD (KFV11_10845).
(4) 4-(Cytidine 5'-diphospho)-2-C-methyl-D-erythritol <=> 2-Phospho-4-(cytidine 5'-diphospho)-2-C-methyl-D-erythritol. 4-(Cytidine 5'-diphospho)-2-C-methyl-D-erythritol + ATP <=> 2-Phospho-4-(cytidine 5'-diphospho)-2-C-methyl-D-erythritol + ADP (R05634, EC 2.7.1.148). Catalysed by 4-diphosphocytidyl-2-C-methyl-D-erythritol kinase: KFV11_11115.
(5) 2-Phospho-4-(cytidine 5'-diphospho)-2-C-methyl-D-erythritol <=> 2-C-Methyl-D-erythritol 2,4-cyclodiphosphate. 2-Phospho-4-(cytidine 5'-diphospho)-2-C-methyl-D-erythritol <=> 2-C-Methyl-D-erythritol 2,4-cyclodiphosphate + CMP (R05637, EC 4.6.1.12). Catalysed by 2-C-methyl-D-erythritol 2,4-cyclodiphosphate synthase: KFV11_10840.
(6) 2-C-Methyl-D-erythritol 2,4-cyclodiphosphate <=> 1-Hydroxy-2-methyl-2-butenyl 4-diphosphate. 2-C-Methyl-D-erythritol 2,4-cyclodiphosphate + 2 Reduced ferredoxin <=> 1-Hydroxy-2-methyl-2-butenyl 4-diphosphate + H2O + 2 Oxidized ferredoxin (R08689, EC 1.17.7.1). Catalysed by (E)-4-hydroxy-3-methylbut-2-enyl-diphosphate synthase: ispG (KFV11_06665). Alternatively: 1-Hydroxy-2-methyl-2-butenyl 4-diphosphate + H2O + Oxidized flavodoxin <=> 2-C-Methyl-D-erythritol 2,4-cyclodiphosphate + Reduced flavodoxin (R10859, EC 1.17.7.3). Catalysed by (E)-4-hydroxy-3-methylbut-2-enyl-diphosphate synthase: ispG.
(7) 1-Hydroxy-2-methyl-2-butenyl 4-diphosphate <=> Isopentenyl diphosphate. 1-Hydroxy-2-methyl-2-butenyl 4-diphosphate + 2 Reduced ferredoxin + 2 H+ <=> Isopentenyl diphosphate + 2 Oxidized ferredoxin + H2O (R05884, EC 1.17.7.4). Catalysed by 4-hydroxy-3-methylbut-2-en-1-yl diphosphate reductase: KFV11_06700.
(8) Isopentenyl diphosphate <=> Dimethylallyl diphosphate (R01123, EC 5.3.3.2). Catalysed by isopentenyl-diphosphate Delta-isomerase: fni (KFV11_00680).

Reaction sequence 3
(1) L-Aspartate <=> 4-Phospho-L-aspartate. ATP + L-Aspartate <=> ADP + 4-Phospho-L-aspartate (R00480, EC 2.7.2.4). Catalysed by aspartate kinase: KFV11_05430, KFV11_05800.
(2) 4-Phospho-L-aspartate <=> L-Aspartate 4-semialdehyde. L-Aspartate 4-semialdehyde + Orthophosphate + NADP+ <=> 4-Phospho-L-aspartate + NADPH + H+ (R02291, EC 1.2.1.11). Catalysed by aspartate-semialdehyde dehydrogenase: KFV11_05805.
(3) L-Aspartate 4-semialdehyde <=> L-Homoserine. L-Homoserine + NAD+ <=> L-Aspartate 4-semialdehyde + NADH + H+ (R01773, EC 1.1.1.3). Catalysed by homoserine dehydrogenase: KFV11_05435. Alternatively: L-Homoserine + NADP+ <=> L-Aspartate 4-semialdehyde + NADPH + H+ (R01775, EC 1.1.1.3). Catalysed by homoserine dehydrogenase: KFV11_05435.
(4) L-Homoserine <=> O-Phospho-L-homoserine. ATP + L-Homoserine <=> ADP + O-Phospho-L-homoserine (R01771, EC 2.7.1.39). Catalysed by homoserine kinase: KFV11_05445.
(5) O-Phospho-L-homoserine <=> L-Threonine. O-Phospho-L-homoserine + H2O <=> L-Threonine + Orthophosphate (R01466, EC 4.2.3.1). Catalysed by threonine synthase: KFV11_05440.

Reaction sequence 4
(1) L-Valine <=> 3-Methyl-2-oxobutanoic acid. L-Valine + 2-Oxoglutarate <=> 3-Methyl-2-oxobutanoic acid + L-Glutamate (R01214, EC 2.6.1.42). Catalysed by branched-chain amino acid aminotransferase: KFV11_10660.
(2) 3-Methyl-2-oxobutanoic acid <=> 2-Dehydropantoate. 5,10-Methylenetetrahydrofolate + 3-Methyl-2-oxobutanoic acid + H2O <=> Tetrahydrofolate + 2-Dehydropantoate (R01226, EC 2.1.2.11). Catalysed by 3-methyl-2-oxobutanoate hydroxymethyltransferase: panB (KFV11_05460).
(3) 2-Dehydropantoate <=> (R)-Pantoate. (R)-Pantoate + NADP+ <=> 2-Dehydropantoate + NADPH + H+ (R02472, EC 1.1.1.169). Catalysed by 2-dehydropantoate 2-reductase: KFV11_05455.
(4) New starting compound: L-Aspartate <=> beta-Alanine. L-Aspartate <=> beta-Alanine + CO2 (R00489, EC 4.1.1.11). Catalysed by aspartate 1-decarboxylase: KFV11_05470.
(5) (R)-Pantoate + beta-Alanine <=> Pantothenate. ATP + (R)-Pantoate + beta-Alanine <=> AMP + Diphosphate + Pantothenate (R02473, EC 6.3.2.1). Catalysed by pantoate--beta-alanine ligase: panC (KFV11_05465).

Reaction sequence 5
(1) Dimethylallyl diphosphate + Isopentenyl diphosphate <=> Geranyl diphosphate. Dimethylallyl diphosphate + Isopentenyl diphosphate <=> Diphosphate + Geranyl diphosphate (R01658, EC 2.5.1.1). Catalysed by geranylgeranyl diphosphate synthase, type II: KFV11_06465.
(2) Geranyl diphosphate + Isopentenyl diphosphate <=> trans,trans-Farnesyl diphosphate. Geranyl diphosphate + Isopentenyl diphosphate <=> Diphosphate + trans,trans-Farnesyl diphosphate (R02003, EC 2.5.1.10). Catalysed by geranylgeranyl diphosphate synthase, type II: KFV11_06465.
(3) trans,trans-Farnesyl diphosphate + Isopentenyl diphosphate <=> Geranylgeranyl diphosphate. trans,trans-Farnesyl diphosphate + Isopentenyl diphosphate <=> Diphosphate + Geranylgeranyl diphosphate (R02061, EC 2.5.1.29). Catalysed by geranylgeranyl diphosphate synthase, type II: KFV11_06465.

Reaction sequence 6
(1) L-Serine <=> O-Acetyl-L-serine. L-Serine + Acetyl-CoA <=> O-Acetyl-L-serine + CoA (R00586, EC 2.3.1.30). Catalysed by serine O-acetyltransferase: cysE (KFV11_10830).
(2) O-Acetyl-L-serine + Hydrogen sulfide <=> L-Cysteine. O-Acetyl-L-serine + Hydrogen sulfide <=> L-Cysteine + Acetate (R00897, EC 2.5.1.47). Catalysed by cysteine synthase: cysK (KFV11_11025).

Reaction sequence 7 (genes listed for only part of it)
(1) L-Glutamate <=> L-Glutamyl-tRNA(Glu). Reaction R05578.
(2) L-Glutamyl-tRNA(Glu) <=> (S)-4-Amino-5-oxopentanoate. L-Glutamyl-tRNA(Glu) + NADPH + H+ <=> (S)-4-Amino-5-oxopentanoate + tRNA(Glu) + NADP+ (R04109, EC 1.2.1.70). Catalysed by glutamyl-tRNA reductase: KFV11_07330.
(3) (S)-4-Amino-5-oxopentanoate <=> 5-Aminolevulinate. 5-Aminolevulinate <=> (S)-4-Amino-5-oxopentanoate (R02272, EC 5.4.3.8). Catalysed by glutamate-1-semialdehyde 2,1-aminomutase: hemL (KFV11_07305), KFV11_09080.
(4) 5-Aminolevulinate <=> Porphobilinogen. 2 5-Aminolevulinate <=> Porphobilinogen + 2 H2O (R00036, EC 4.2.1.24). Catalysed by porphobilinogen synthase: hemB (KFV11_07310).
(5) Porphobilinogen <=> Hydroxymethylbilane. 4 Porphobilinogen + H2O <=> Hydroxymethylbilane + 4 Ammonia (R00084, EC 2.5.1.61). Catalysed by hydroxymethylbilane synthase: hemC (KFV11_07320).
(6) Hydroxymethylbilane <=> Uroporphyrinogen III. Reaction R03165.
(7) Uroporphyrinogen III <=> Coproporphyrinogen III. Uroporphyrinogen III <=> Coproporphyrinogen III + 4 CO2 (R03197, EC 4.1.1.37). Catalysed by uroporphyrinogen decarboxylase: hemE (KFV11_08745).
(8) Coproporphyrinogen III <=> Protoporphyrinogen IX. Coproporphyrinogen III + 2 S-Adenosyl-L-methionine <=> Protoporphyrinogen IX + 2 CO2 + 2 L-Methionine + 2 5'-Deoxyadenosine (R06895, EC 1.3.98.3). Catalysed by oxygen-independent coproporphyrinogen III oxidase: KFV11_08805.
(9) Protoporphyrinogen IX <=> Protoporphyrin. Protoporphyrinogen IX + 3 Oxygen <=> Protoporphyrin + 3 Hydrogen peroxide (R03222, EC 1.3.3.4). Catalysed by protoporphyrinogen/coproporphyrinogen III oxidase: KFV11_08735.
(10) Protoporphyrin <=> Heme. Protoporphyrin + Fe2+ <=> Heme + 2 H+ (R00310, EC 4.98.1.1). Catalysed by protoporphyrin/coproporphyrin ferrochelatase: hemH (KFV11_08740).

Reaction sequence 8 (genes listed for only part of it)
(1) L-Aspartate <=> 4-Phospho-L-aspartate. Reaction R00480 (KFV11_05430, KFV11_05800), as in step 1 of reaction sequence 3.
(2) 4-Phospho-L-aspartate <=> L-Aspartate 4-semialdehyde. Reaction R02291 (KFV11_05805), as in step 2 of reaction sequence 3.
(3) L-Aspartate 4-semialdehyde <=> (2S,4S)-4-Hydroxy-2,3,4,5-tetrahydrodipicolinate. L-Aspartate 4-semialdehyde + Pyruvate <=> (2S,4S)-4-Hydroxy-2,3,4,5-tetrahydrodipicolinate + H2O (R10147, EC 4.3.3.7). Catalysed by 4-hydroxy-tetrahydrodipicolinate synthase: KFV11_05810.
(4) (2S,4S)-4-Hydroxy-2,3,4,5-tetrahydrodipicolinate <=> 2,3,4,5-Tetrahydrodipicolinate. 2,3,4,5-Tetrahydrodipicolinate + NAD+ + H2O <=> (2S,4S)-4-Hydroxy-2,3,4,5-tetrahydrodipicolinate + NADH + H+ (R04198, EC 1.17.1.8). Catalysed by 4-hydroxy-tetrahydrodipicolinate reductase: KFV11_05815. Alternatively: 2,3,4,5-Tetrahydrodipicolinate + NADP+ + H2O <=> (2S,4S)-4-Hydroxy-2,3,4,5-tetrahydrodipicolinate + NADPH + H+ (R04199, EC 1.17.1.8). Catalysed by 4-hydroxy-tetrahydrodipicolinate reductase: KFV11_05815.
(5) 2,3,4,5-Tetrahydrodipicolinate <=> LL-2,6-Diaminoheptanedioate. Reaction R07613.
(6) LL-2,6-Diaminoheptanedioate <=> meso-2,6-Diaminoheptanedioate. Reaction R02735.
(7) meso-2,6-Diaminoheptanedioate <=> L-Lysine. meso-2,6-Diaminoheptanedioate <=> L-Lysine + CO2 (R00451, EC 4.1.1.20). Catalysed by diaminopimelate decarboxylase: lysA (KFV11_05835).

Reaction sequence 9 (genes listed for only part of it)
(1) Phosphoenolpyruvate + D-Erythrose 4-phosphate <=> 2-Dehydro-3-deoxy-D-arabino-heptonate 7-phosphate. Phosphoenolpyruvate + D-Erythrose 4-phosphate + H2O <=> 2-Dehydro-3-deoxy-D-arabino-heptonate 7-phosphate + Orthophosphate (R01826, EC 2.5.1.54). Catalysed by 3-deoxy-7-phosphoheptulonate synthase / chorismate mutase: KFV11_07975.
(2) 2-Dehydro-3-deoxy-D-arabino-heptonate 7-phosphate <=> 3-Dehydroquinate. 2-Dehydro-3-deoxy-D-arabino-heptonate 7-phosphate <=> 3-Dehydroquinate + Orthophosphate (R03083, EC 4.2.3.4). Catalysed by 3-dehydroquinate synthase: KFV11_06155.
(3) 3-Dehydroquinate <=> 3-Dehydroshikimate. Reaction R03084.
(4) 3-Dehydroshikimate <=> Shikimate. Shikimate + NADP+ <=> 3-Dehydroshikimate + NADPH + H+ (R02413, EC 1.1.1.25). Catalysed by shikimate dehydrogenase: aroE (KFV11_06895).
(5) Shikimate <=> Shikimate 3-phosphate. ATP + Shikimate <=> ADP + Shikimate 3-phosphate (R02412, EC 2.7.1.71). Catalysed by shikimate kinase: KFV11_06540.
(6) Shikimate 3-phosphate <=> 5-O-(1-Carboxyvinyl)-3-phosphoshikimate. Phosphoenolpyruvate + Shikimate 3-phosphate <=> Orthophosphate + 5-O-(1-Carboxyvinyl)-3-phosphoshikimate (R03460, EC 2.5.1.19). Catalysed by 3-phosphoshikimate 1-carboxyvinyltransferase: aroA (KFV11_06150).
(7) 5-O-(1-Carboxyvinyl)-3-phosphoshikimate <=> Chorismate. 5-O-(1-Carboxyvinyl)-3-phosphoshikimate <=> Chorismate + Orthophosphate (R01714, EC 4.2.3.5). Catalysed by chorismate synthase: aroC (KFV11_06160).

Reaction sequence 10 (genes listed for only part of it)
(1) Chorismate <=> Isochorismate. Reaction R01717.
(2) Isochorismate <=> 2-Succinyl-5-enolpyruvyl-6-hydroxy-3-cyclohexene-1-carboxylate. Isochorismate + 2-Oxoglutarate <=> 2-Succinyl-5-enolpyruvyl-6-hydroxy-3-cyclohexene-1-carboxylate + CO2 (R08165, EC 2.2.1.9). Catalysed by 2-succinyl-5-enolpyruvyl-6-hydroxy-3-cyclohexene-1-carboxylate synthase: menD (KFV11_08365).
(3) 2-Succinyl-5-enolpyruvyl-6-hydroxy-3-cyclohexene-1-carboxylate <=> (1R,6R)-6-Hydroxy-2-succinylcyclohexa-2,4-diene-1-carboxylate. Reaction R08166.
(4) (1R,6R)-6-Hydroxy-2-succinylcyclohexa-2,4-diene-1-carboxylate <=> 2-Succinylbenzoate. Reaction R04031.
(5) 2-Succinylbenzoate <=> 2-Succinylbenzoyl-CoA. ATP + 2-Succinylbenzoate + CoA <=> AMP + Diphosphate + 2-Succinylbenzoyl-CoA (R04030, EC 6.2.1.26). Catalysed by o-succinylbenzoate---CoA ligase: menE (KFV11_08350).
(6) 2-Succinylbenzoyl-CoA <=> 1,4-Dihydroxy-2-naphthoyl-CoA. 2-Succinylbenzoyl-CoA <=> 1,4-Dihydroxy-2-naphthoyl-CoA + H2O (R07263, EC 4.1.3.36). Catalysed by naphthoate synthase: menB (KFV11_08355).
(7) 1,4-Dihydroxy-2-naphthoyl-CoA <=> 1,4-Dihydroxy-2-naphthoate. 1,4-Dihydroxy-2-naphthoyl-CoA + H2O <=> 1,4-Dihydroxy-2-naphthoate + CoA (R07262, EC 3.1.2.28). Catalysed by 1,4-dihydroxy-2-naphthoyl-CoA hydrolase: KFV11_03355.
(8) 1,4-Dihydroxy-2-naphthoate + all-trans-Polyprenyl diphosphate <=> Demethylmenaquinol. all-trans-Polyprenyl diphosphate + 1,4-Dihydroxy-2-naphthoate <=> Demethylmenaquinol + Diphosphate + CO2 (R10757, EC 2.5.1.74). Catalysed by 1,4-dihydroxy-2-naphthoate polyprenyltransferase: KFV11_08375.
(9) Demethylmenaquinol <=> Menaquinol. Demethylmenaquinol + S-Adenosyl-L-methionine <=> Menaquinol + S-Adenosyl-L-homocysteine (R09736, EC 2.1.1.163). Catalysed by demethylmenaquinone methyltransferase / 2-methoxy-6-polyprenyl-1,4-benzoquinol methylase: KFV11_06175.

Reaction sequence 11
(1) Chorismate <=> Prephenate (R01715, EC 5.4.99.5). Catalysed by chorismate mutase: KFV11_07205; 3-deoxy-7-phosphoheptulonate synthase / chorismate mutase: KFV11_07975.
(2) Prephenate <=> Phenylpyruvate. Prephenate <=> Phenylpyruvate + H2O + CO2 (R01373, EC 4.2.1.51). Catalysed by prephenate dehydratase: KFV11_00555.
(3) Phenylpyruvate <=> L-Phenylalanine. L-Phenylalanine + 2-Oxoglutarate <=> Phenylpyruvate + L-Glutamate (R00694, EC 2.6.1.1, 2.6.1.9). Catalysed by aspartate aminotransferase: KFV11_06070; histidinol-phosphate aminotransferase: hisC (KFV11_02820), KFV11_09390.

Reaction sequence 12 (genes listed for only part of it)
(1) D-Glucose 1-phosphate <=> ADP-glucose. ATP + D-Glucose 1-phosphate <=> Diphosphate + ADP-glucose (R00948, EC 2.7.7.27). Catalysed by glucose-1-phosphate adenylyltransferase: KFV11_04375, glgD (KFV11_04380).
(2) ADP-glucose <=> Amylose. ADP-glucose + Amylose <=> ADP + Amylose (R02421, EC 2.4.1.21). Catalysed by starch synthase: KFV11_04385.
(3) Amylose <=> Starch (R02110, EC 2.4.1.18). Catalysed by 1,4-alpha-glucan branching enzyme: glgB (KFV11_04370).
(4) Starch <=> Maltodextrin. Reaction R11261.
(5) Maltodextrin <=> 1-alpha-D-[(1->4)-alpha-D-Glucosyl](n-1)-alpha-D-glucopyranoside. Reaction R01824.
(6) 1-alpha-D-[(1->4)-alpha-D-Glucosyl](n-1)-alpha-D-glucopyranoside <=> alpha,alpha-Trehalose. Reaction R11256.

Further reactions
- trans,trans-Farnesyl diphosphate <=> Presqualene diphosphate. 2 trans,trans-Farnesyl diphosphate <=> Diphosphate + Presqualene diphosphate (R00702, EC 2.5.1.96). Catalysed by 4,4'-diapophytoene synthase: KFV11_00690.
- 15-cis-Phytoene <=> all-trans-Phytofluene. 15-cis-Phytoene + Acceptor <=> all-trans-Phytofluene + Reduced acceptor (R09692, EC 1.3.99.28, 1.3.99.29, 1.3.99.31). Catalysed by phytoene desaturase: crtI (KFV11_00685).
- all-trans-Phytofluene <=> all-trans-zeta-Carotene. all-trans-Phytofluene + Acceptor <=> all-trans-zeta-Carotene + Reduced acceptor (R04787, EC 1.3.99.28, 1.3.99.29, 1.3.99.31). Catalysed by phytoene desaturase: crtI.
- all-trans-zeta-Carotene <=> all-trans-Neurosporene. all-trans-zeta-Carotene + Reduced acceptor + Oxygen <=> all-trans-Neurosporene + 2 H2O + Acceptor (R04798, EC 1.3.99.26, 1.3.99.28, 1.3.99.31). Catalysed by phytoene desaturase: crtI.
- all-trans-Neurosporene <=> Lycopene. all-trans-Neurosporene + Reduced acceptor + Oxygen <=> Lycopene + Acceptor + 2 H2O (R04800, EC 1.3.99.26, 1.3.99.31). Catalysed by phytoene desaturase: crtI.
- Acetyl-CoA <=> Acetoacetyl-CoA. 2 Acetyl-CoA <=> CoA + Acetoacetyl-CoA (R00238, EC 2.3.1.9). Catalysed by acetyl-CoA C-acetyltransferase: KFV11_00845, KFV11_10135.
- (S)-3-Methyl-2-oxopentanoic acid <=> L-Isoleucine. L-Isoleucine + 2-Oxoglutarate <=> (S)-3-Methyl-2-oxopentanoic acid + L-Glutamate (R02199, EC 2.6.1.42). Catalysed by branched-chain amino acid aminotransferase: KFV11_10660.
- 3-(Imidazol-4-yl)-2-oxopropyl phosphate <=> L-Histidinol phosphate. L-Histidinol phosphate + 2-Oxoglutarate <=> 3-(Imidazol-4-yl)-2-oxopropyl phosphate + L-Glutamate (R03243, EC 2.6.1.9). Catalysed by histidinol-phosphate aminotransferase: hisC, KFV11_09390.
- 2-Phosphoglycolate <=> Glycolate. 2-Phosphoglycolate + H2O <=> Glycolate + Orthophosphate (R01334, EC 3.1.3.18). Catalysed by phosphoglycolate phosphatase: KFV11_09570.
- Hydrogen peroxide <=> Oxygen. 2 Hydrogen peroxide <=> Oxygen + 2 H2O (R00009, EC 1.11.1.6). Catalysed by catalase: KFV11_00780, KFV11_05485.
- Glycine <=> L-Serine. 5,10-Methylenetetrahydrofolate + Glycine + H2O <=> Tetrahydrofolate + L-Serine (R00945, EC 2.1.2.1). Catalysed by glycine hydroxymethyltransferase: KFV11_10035.
- Hydroxypyruvate <=> D-Glycerate. D-Glycerate + NAD+ <=> Hydroxypyruvate + NADH + H+ (R01388, EC 1.1.1.26). Catalysed by glyoxylate reductase: KFV11_03285.
- Glycine <=> Ammonia. Glycine + Tetrahydrofolate + NAD+ <=> 5,10-Methylenetetrahydrofolate + Ammonia + CO2 + NADH + H+ (R01221, EC 1.4.1.27). Catalysed by glycine cleavage system P protein (glycine dehydrogenase) subunit 1: gcvPA (KFV11_06530); glycine cleavage system P protein (glycine dehydrogenase) subunit 2: gcvPB (KFV11_06525); dihydrolipoyl dehydrogenase: lpdA (KFV11_04005), lpdA (KFV11_06410); glycine cleavage system T protein (aminomethyltransferase): gcvT (KFV11_06535); glycine cleavage system H protein: gcvH (KFV11_03150).
- 2-Methoxy-6-all-trans-polyprenyl-1,4-benzoquinol <=> 5-Methoxy-2-methyl-3-(all-trans-polyprenyl)benzene-1,4-diol. S-Adenosyl-L-methionine + 2-Methoxy-6-all-trans-polyprenyl-1,4-benzoquinol <=> S-Adenosyl-L-homocysteine + 5-Methoxy-2-methyl-3-(all-trans-polyprenyl)benzene-1,4-diol (R09737, EC 2.1.1.201). Catalysed by demethylmenaquinone methyltransferase / 2-methoxy-6-polyprenyl-1,4-benzoquinol methylase: KFV11_06175.
- L-Methionine <=> S-Adenosyl-L-methionine. Orthophosphate + Diphosphate + S-Adenosyl-L-methionine <=> ATP + L-Methionine + H2O (R00177, EC 2.5.1.6). Catalysed by S-adenosylmethionine synthetase: metK (KFV11_08310).
- Acetyl-CoA + Oxaloacetate <=> Citrate. Citrate + CoA <=> Acetyl-CoA + H2O + Oxaloacetate (R00351, EC 2.3.3.1). Catalysed by citrate synthase: KFV11_07675.
- Citrate <=> cis-Aconitate. Citrate <=> cis-Aconitate + H2O (R01325, EC 4.2.1.3). Catalysed by aconitate hydratase: acnA (KFV11_05610).
- cis-Aconitate <=> Isocitrate. Isocitrate <=> cis-Aconitate + H2O (R01900, EC 4.2.1.3). Catalysed by aconitate hydratase: acnA.
- Ammonia <=> L-Glutamine. ATP + L-Glutamate + Ammonia <=> ADP + Orthophosphate + L-Glutamine (R00253, EC 6.3.1.2). Catalysed by glutamine synthetase: glnA (KFV11_05115).
- L-Glutamine <=> Carbamoyl phosphate. 2 ATP + L-Glutamine + HCO3- + H2O <=> 2 ADP + Orthophosphate + L-Glutamate + Carbamoyl phosphate (R00575, EC 6.3.5.5). Catalysed by carbamoyl-phosphate synthase large subunit: carB (KFV11_04330); carbamoyl-phosphate synthase small subunit: KFV11_04325.
- Chorismate <=> Anthranilate. Chorismate + Ammonia <=> Anthranilate + Pyruvate + H2O (R00985, EC 4.1.3.27). Catalysed by anthranilate synthase component II: KFV11_02775.
- Chorismate <=> Anthranilate. Chorismate + L-Glutamine <=> Anthranilate + Pyruvate + L-Glutamate (R00986, EC 4.1.3.27). Catalysed by anthranilate synthase component II: KFV11_02775.
- Fe-coproporphyrin III <=> Heme. Fe-coproporphyrin III + 2 Hydrogen peroxide <=> Heme + 2 CO2 + 4 H2O (R11522, EC 1.3.98.5). Catalysed by hydrogen peroxide-dependent heme synthase: KFV11_10560.
- L-Arogenate <=> L-Phenylalanine. L-Arogenate <=> L-Phenylalanine + H2O + CO2 (R00691, EC 4.2.1.51). Catalysed by prephenate dehydratase: KFV11_00555.
- Presqualene diphosphate <=> 4,4'-Diapophytoene. Presqualene diphosphate <=> 4,4'-Diapophytoene + Diphosphate (R09793, EC 2.5.1.96). Catalysed by 4,4'-diapophytoene synthase: KFV11_00690.
- trans,trans-Farnesyl diphosphate <=> di-trans,poly-cis-Undecaprenyl diphosphate. trans,trans-Farnesyl diphosphate + 8 Isopentenyl diphosphate <=> di-trans,poly-cis-Undecaprenyl diphosphate + 8 Diphosphate (R06447, EC 2.5.1.31). Catalysed by undecaprenyl diphosphate synthase: KFV11_04785.
- trans,trans-Farnesyl diphosphate <=> all-trans-Hexaprenyl diphosphate. trans,trans-Farnesyl diphosphate + 3 Isopentenyl diphosphate <=> all-trans-Hexaprenyl diphosphate + 3 Diphosphate (R09245, EC 2.5.1.83). Catalysed by hexaprenyl diphosphate synthase large subunit: KFV11_06170.
- Acyl-carrier protein + Malonyl-CoA <=> Malonyl-[acyl-carrier protein]. Malonyl-CoA + Acyl-carrier protein <=> CoA + Malonyl-[acyl-carrier protein] (R01626, EC 2.3.1.39). Catalysed by [acyl-carrier-protein] S-malonyltransferase: fabD (KFV11_04560).
- Acetyl-CoA <=> Malonyl-CoA. ATP + Acetyl-CoA + HCO3- <=> ADP + Orthophosphate + Malonyl-CoA (R00742, EC 6.4.1.2). Catalysed by acetyl-CoA carboxylase, biotin carboxylase subunit: KFV11_05765, accC (KFV11_06490); acetyl-CoA carboxylase carboxyl transferase subunit alpha: KFV11_07695; acetyl-CoA carboxylase carboxyl transferase subunit beta: KFV11_07700; acetyl-CoA carboxylase biotin carboxyl carrier protein: KFV11_05760, accB (KFV11_06495).
- Acetate <=> Acetyl-CoA. ATP + Acetate + CoA <=> AMP + Diphosphate + Acetyl-CoA (R00235, EC 6.2.1.1). Catalysed by acetyl-CoA synthetase: acsA (KFV11_07950).
- Malonyl-CoA <=> Dodecanoyl-[acyl-carrier protein]. Malonyl-CoA + Acetyl-CoA <=> Dodecanoyl-[acyl-carrier protein] (R11671). Catalysed by 3-oxoacyl-[acyl-carrier protein] reductase: KFV11_02500, fabG (KFV11_04565), KFV11_04925; enoyl-[acyl-carrier protein] reductase I: fabI (KFV11_03645); [acyl-carrier-protein] S-malonyltransferase: fabD.
- L-Aspartate <=> Oxaloacetate. L-Aspartate + 2-Oxoglutarate <=> Oxaloacetate + L-Glutamate (R00355, EC 2.6.1.1). Catalysed by aspartate aminotransferase: KFV11_06070.
- Oxaloacetate <=> Phosphoenolpyruvate. ATP + Oxaloacetate <=> ADP + Phosphoenolpyruvate + CO2 (R00341, EC 4.1.1.49). Catalysed by phosphoenolpyruvate carboxykinase (ATP): pckA (KFV11_08315).
- sn-Glycerol 1-phosphate <=> Heptaprenylglyceryl phosphate. sn-Glycerol 1-phosphate + all-trans-Heptaprenyl diphosphate <=> Heptaprenylglyceryl phosphate + Diphosphate (R12699, EC 2.5.1.-). Catalysed by heptaprenylglyceryl phosphate synthase: KFV11_09345.
- Pyruvate <=> Phosphoenolpyruvate. ATP + Pyruvate <=> ADP + Phosphoenolpyruvate (R00200, EC 2.7.1.40). Catalysed by pyruvate kinase: pyk (KFV11_07685).
- Pyruvate <=> Acetyl-CoA. Pyruvate + CoA + NAD+ <=> Acetyl-CoA + CO2 + NADH + H+ (R00209, EC 1.2.1.104). Catalysed by pyruvate dehydrogenase E1 component subunit alpha: pdhA (KFV11_03990); pyruvate dehydrogenase E1 component subunit beta: KFV11_03995; dihydrolipoyl dehydrogenase: lpdA; pyruvate dehydrogenase E2 component (dihydrolipoyllysine-residue acetyltransferase): KFV11_04000.
- Pyruvate <=> Acetyl-CoA. 2 Reduced ferredoxin + Acetyl-CoA + CO2 + 2 H+ <=> 2 Oxidized ferredoxin + Pyruvate + CoA (R01196, EC 1.2.7.11). Catalysed by 2-oxoglutarate/2-oxoacid ferredoxin oxidoreductase subunit alpha: KFV11_05000; 2-oxoglutarate/2-oxoacid ferredoxin oxidoreductase subunit beta: KFV11_05005.
- L-Tyrosine <=> 3-(4-Hydroxyphenyl)pyruvate. L-Tyrosine + 2-Oxoglutarate <=> 3-(4-Hydroxyphenyl)pyruvate + L-Glutamate (R00734, EC 2.6.1.1, 2.6.1.9). Catalysed by aspartate aminotransferase: KFV11_06070; histidinol-phosphate aminotransferase: hisC, KFV11_09390.
- Dimethylallyl diphosphate <=> tRNA containing 6-isopentenyladenosine. Dimethylallyl diphosphate + tRNA adenine <=> Diphosphate + tRNA containing 6-isopentenyladenosine (R01122, EC 2.5.1.75). Catalysed by tRNA dimethylallyltransferase: miaA (KFV11_05090).

This pathway is Biosynthesis of secondary metabolites - Macrococcus equipercicus.
KEGG pathway mequ01110
Class: Pathway map
